target_model_Cluster22_nrps (kaist-sbml/gem): Purine metabolism
Organism: an organism or community that the file does not name
7 reactions and 19 genes.

reaction | equation | compartment | EC | gene rule | PMID
R00439: polyribonucleotide:phosphate guanylyltransferase | Phosphate ⇌ GDP + RNA | cytoplasm | - | SAP1_RS13205 | -
R00435: ATP:polynucleotide adenylyltransferase; | Diphosphate ⇌ RNA + ATP | cytoplasm | - | SAP1_RS35415 or SAP1_RS25640 or SAP1_RS25450 or SAP1_RS25455 or SAP1_RS02740 | -
R00437: polyribonucleotide:phosphate adenylyltransferase | Phosphate ⇌ RNA + ADP | cytoplasm | - | SAP1_RS13205 | -
R00441: GTP:RNA guanylyltransferase (DNA-directed); | Diphosphate ⇌ RNA + GTP | cytoplasm | - | SAP1_RS35415 or SAP1_RS25640 or SAP1_RS25450 or SAP1_RS25455 or SAP1_RS02740 | -
R00376: Deoxyguanosine 5'-triphosphate:DNA deoxynucleotidyltransferase (DNA-directed) | Diphosphate ⇌ dGTP + DNA | cytoplasm | - | SAP1_RS33195 or SAP1_RS17455 or SAP1_RS22390 or SAP1_RS23950 or SAP1_RS32140 or SAP1_RS35140 or SAP1_RS33790 or SAP1_RS11310 or SAP1_RS31720 or SAP1_RS24025 or SAP1_RS33785 or SAP1_RS35985 | -
R00375: Deoxyadenosine 5'-triphosphate:DNA deoxynucleotidyltransferase (DNA-directed) | Diphosphate ⇌ DNA + dATP | cytoplasm | - | SAP1_RS33195 or SAP1_RS17455 or SAP1_RS22390 or SAP1_RS23950 or SAP1_RS32140 or SAP1_RS35140 or SAP1_RS33790 or SAP1_RS11310 or SAP1_RS31720 or SAP1_RS24025 or SAP1_RS33785 or SAP1_RS35985 | -
R00125: P1,P4-bis(5'-adenosyl)-tetraphosphate nucleotidebisphosphohydrolase | 2 H+ + 2 ADP ⇌ P(1),P(4)-bis(5'-adenosyl) tetraphosphate(4-) + H2O | cytoplasm | - | SAP1_RS22120 | -

Genes: SAP1_RS13205, SAP1_RS35415, SAP1_RS25640, SAP1_RS25450, SAP1_RS25455, SAP1_RS02740, SAP1_RS33195, SAP1_RS17455, SAP1_RS22390, SAP1_RS23950, SAP1_RS32140, SAP1_RS35140, SAP1_RS33790, SAP1_RS11310, SAP1_RS31720, SAP1_RS24025, SAP1_RS33785, SAP1_RS35985, SAP1_RS22120